37915.26 (emmamglass/ProbioticsAndWomensHealth): Steroid degradation
Organism: Dietzia maris
6 reactions and 14 genes.
The model file names no subsystems; reactions are grouped by the subsystem or pathway that their identifiers have in BiGG, VMH, KEGG or MetaCyc, so a group may be only a fragment of its pathway.
Identifiers like dpc:A6048_17485 are KEGG genes, often of other species, which seem to stand in for this genome's matching genes.

- 5-Androstene-3,17-dione <=> Androstenedione in the cytosol. 5-androstene-3,17-dione delta5-delta4-isomerase (EC 5.3.3.1), encoded by dpc:A6048_17485 or diz:CT688_03350.
- Cholesterol + O2 => Cholestenone + H2O2 in the cytosol. Cholesterol:oxygen oxidoreductase (EC 1.1.3.6), encoded by req:REQ_43910 or dlu:A6035_10750 or dpc:A6048_13255 or dit:C3V38_10250.
- 3-HSA + O2 + FMNH2 => 3,4-Dihydroxy-9,10-secoandrosta-1,3,5(10)-triene-9,17-dione + H2O + FMN in the cytosol. 3-Hydroxy-9,10-Secoandrosta-1,3,5(10)-Triene-9,17-Dione,Fmnh2:Oxygen Oxidoreductase (EC 1.14.14.12), encoded by dlu:A6035_03425 or dit:C3V38_09275.
- 3,4-Dihydroxy-9,10-secoandrosta-1,3,5(10)-triene-9,17-dione + O2 => 3-Hydroxy-5,9,17-trioxo-4,5:9,10-disecoandrosta-1(10),2-dien-4-oate + H+ in the cytosol. 3,4-Dihydroxy-9,10-Secoandrosta-1,3,5(10)-Triene-9,17-Dione:Oxygen 4,5-Oxidoreductase (Decyclizing) (EC 1.13.11.25), encoded by dlu:A6035_03430 or dlu:A6035_02405.
- 3-Hydroxy-5,9,17-trioxo-4,5:9,10-disecoandrosta-1(10),2-dien-4-oate + H2O => 3-[(3aS,4S,7aS)-7a-methyl-1,5-dioxo-octahydro-1H-inden-4-yl]propanoate + (2Z,4Z)-2-hydroxyhexa-2,4-dienoate + H+ in the cytosol. 4,5:9,10-Diseco-3-Hydroxy-5,9,17-Trioxoandrosta-1(10),2-Diene-4-Oate Hydrolase ( (2Z,4Z)-2-Hydroxyhexa-2,4-Dienoate-Forming) (EC 3.7.1.17), encoded by diz:CT688_16945.
- 1,4-Androstadiene-3,17-dione + NADH + O2 + H+ => 9alpha-Hydroxyandrosta-1,4-diene-3,17-dione + H2O + NAD in the cytosol. Androsta-1,4-Diene-3,17-Dione,Nadh:Oxygen Oxidoreductase (9Alpha-Hydroxylating) (EC 1.14.13.142), encoded by nno:NONO_c43500 or dpc:A6048_03125 or dlu:A6035_03410.